AGORA2 Staphylococcus epidermidis NIHLM088: Tyrosine metabolism
Organism: Staphylococcus epidermidis NIHLM088
7 reactions and 12 genes.

1. 3, 4-Dihydroxyphenylethyleneglycol:NAD+ Oxidoreductase, EC 1.1.1.1
   3,4-Dihydroxymandelaldehyde + proton + Nicotinamide adenine dinucleotide - reduced ⇌ 3,4-Dihydroxyphenylethyleneglycol + Nicotinamide adenine dinucleotide  (cytosol)
   Genes: HMPREF9994_RS10170 or EQW00_RS02195 [WP_002456033.1] or HMPREF9994_RS01285

2. 2-oxo-hept-3-ene-1,7-dioate hydratase, EC 4.2.1.-
   2-Oxohept-3-ene-1,7-dioate + Water → 2,4-Dihydroxyhept-2-enedioate  (cytosol)
   Genes: HMPREF9994_RS04350

3. prephenate dehydrogenase, EC 1.3.1.12
   Nicotinamide adenine dinucleotide + Prephenate → 3-(4-hydroxyphenyl)pyruvate + Carbon dioxide + Nicotinamide adenine dinucleotide - reduced  (cytosol)
   Genes: 979200.3.57_15.peg

4. 4-Hydroxyphenylpyruvate:oxygen oxidoreductase (decarboxylating)
   2 3-(4-hydroxyphenyl)pyruvate + O2 → 2 4-hydroxyphenylacetate + 2 Carbon dioxide  (cytosol)
   Genes: EQW00_RS02175 [WP_001832342.1]

5. Tyrosine Transaminase, EC 2.6.1.1, 2.6.1.5, 2.6.1.57, 2.6.1.9
   2-Oxoglutarate + L-tyrosine ⇌ 3-(4-hydroxyphenyl)pyruvate + L-glutamate  (cytosol)
   Genes: 979200.3.1638_21.peg

6. PrephenateNADP+ oxidoreductase(decarboxylating), EC 1.3.1.13
   Nicotinamide adenine dinucleotide phosphate + Prephenate → 3-(4-hydroxyphenyl)pyruvate + Carbon dioxide + Nicotinamide adenine dinucleotide phosphate - reduced  (cytosol)
   Genes: EQW00_RS07430 [WP_001831297.1] or HMPREF9994_RS11000

7. ATP:[protein]-L-tyrosine O-phosphotransferase (receptor-type)
   ATP + proton + Protein tyrosine ⇌ Protein Tyrosine Phosphate + ADP  (cytosol)
   Genes: WP_002494641.1 or WP_002476684.1 or WP_002468344.1